One subsystem of Gut microbiome atlas model msp_0802, a genome-scale metabolic model of Bacteroidales bacterium H3 (metagenomic species pangenome msp_0802): 14 reactions.
The model file names no subsystems; reactions are grouped by the subsystem or pathway that their identifiers have in BiGG, VMH, KEGG or MetaCyc, so a group may be only a fragment of its pathway.

1. 5,6,7,8-Tetrahydrofolate:NAD+ oxidoreductase, EC 1.5.1.3
   NADH + H+ + Dihydrofolate → NAD + Tetrahydrofolate  (cytosol)

2. dihydrofolate reductase, EC 1.5.1.3
   2 NADP + Tetrahydrofolate → 2 NADPH + 2 H+ + Folate  (cytosol)

3. 5,6,7,8-Tetrahydrofolate:NAD+ oxidoreductase, EC 1.5.1.3
   2 NAD + Tetrahydrofolate ⇌ 2 NADH + 2 H+ + Folate  (cytosol)

4. 5,6,7,8-Tetrahydrofolate:NADP+ oxidoreductase, EC 1.5.1.3
   NADPH + H+ + Dihydrofolate → NADP + Tetrahydrofolate  (cytosol)

5. 5,10-methylenetetrahydrofolate:NADP+ oxidoreductase, EC 1.5.1.5
   NADP + 5-10-Methylenetetrahydrofolate ⇌ NADPH + 5-10-Methenyltetrahydrofolate  (cytosol)

6. 5,10-Methenyltetrahydrofolate 5-hydrolase(decyclizing), EC 3.5.4.9, 6.3.4.3
   H2O + 5-10-Methenyltetrahydrofolate ⇌ H+ + 10-Formyltetrahydrofolate  (cytosol)

7. 10-Formyltetrahydrofolate:L-methionyl-tRNA N-formyltransferase, EC 2.1.2.9
   10-Formyltetrahydrofolate + L-Methionyl-tRNA → H+ + Tetrahydrofolate + N-Formylmethionyl-tRNA  (cytosol)

8. S-Aminomethyldihydrolipoylprotein:(6S)-tetrahydrofolate, EC 2.1.2.10
   H2O + 5-10-Methenyltetrahydrofolate ⇌ H+ + 5-Formyltetrahydrofolate  (cytosol)

9. 5-Formyltetrahydrofolate cyclo-ligase (ADP-forming), EC 6.3.3.2
   ATP + 5-Formyltetrahydrofolate → ADP + Phosphate + 5-10-Methenyltetrahydrofolate  (cytosol)

10. rxn03005, EC 2.1.2.2
   H2O + 5-10-Methenyltetrahydrofolate + GAR → 2 H+ + Tetrahydrofolate + N-Formyl-GAR  (cytosol)

11. 5-methyltetrahydrofolate:NADP+ oxidoreductase, EC 1.5.1.20, 1.7.99.5
   NADPH + H+ + 5-10-Methylenetetrahydrofolate → NADP + 5-Methyltetrahydrofolate  (cytosol)

12. Dihydrofolate:NAD+ oxidoreductase, EC 1.5.1.3
   NAD + Dihydrofolate → NADH + H+ + Folate  (cytosol)

13. Dihydrofolate:NADP+ oxidoreductase, EC 1.5.1.3
   NADP + Dihydrofolate → NADPH + H+ + Folate  (cytosol)

14. 5-methyltetrahydrofolate:NAD+ oxidoreductase, EC 1.5.1.20
   NADH + H+ + 5-10-Methylenetetrahydrofolate → NAD + 5-Methyltetrahydrofolate  (cytosol)

Subsystem: One carbon pool by folate